De Novo Triacylglycerol Biosynthesis TG(i-20:0/13:0/8:0) (PW165484)

Organism: Bos taurus
Category: Metabolic
Propagated by homology from PW040811

Reactions among these elements
1. Dihydroxyacetone phosphate + NADH => Glycerol 3-phosphate + NAD; enzyme: Glycerol-3-phosphate dehydrogenase [NAD(+)], cytoplasmic (GPD1)
2. Isoeicosanoyl-CoA + Glycerol 3-phosphate => Coenzyme A + LysoPA(i-20:0/0:0); enzyme: Glycerol-3-phosphate acyltransferase (GNPAT)
3. LysoPA(i-20:0/0:0) + Tridecanoyl-CoA => Coenzyme A + PA(i-20:0/13:0); enzyme: 1-Acyl-sn-glycerol-3-phosphate acyltransferase (AGPAT1)
4. PA(i-20:0/13:0) + Water => DG(i-20:0/13:0/0:0) + Phosphate; enzyme: Phosphatidate phosphatase
5. DG(i-20:0/13:0/0:0) + Octanoyl-CoA => TG(i-20:0/13:0/8:0) + Coenzyme A; enzyme: Diacylglycerol O-acyltransferase

Proteins
Glycerol-3-phosphate dehydrogenase [NAD(+)], cytoplasmic (GPD1, Q5EA88)

Metabolites
Coenzyme A; DG(i-20:0/13:0/0:0); Dihydroxyacetone phosphate; Glycerol 3-phosphate; Hydrogen Ion; Isoeicosanoyl-CoA; LysoPA(i-20:0/0:0); NAD; NADH; Octanoyl-CoA; PA(i-20:0/13:0); Phosphate; TG(i-20:0/13:0/8:0); Tridecanoyl-CoA; Water

Summary
A triglyceride (TG, triacylglycerol, TAG, or triacylglyceride) is an ester derived from glycerol and three fatty acids. Triglycerides are the main constituents of body fat in humans and other animals, as well as vegetable fat. They are also present in the blood to enable the bidirectional transference of adipose fat and blood glucose from the liver, and are a major component of human skin oils. (Wikipedia) De novo biosynthesis of triglycerides is also known as the phosphatidic acid pathway, and it is mainly associated with the liver and adipose tissue. All membrane-localized enzymes are coloured dark green in the image. First, dihydroxyacetone phosphate (or glycerone phosphate) from glycolysis is used by the cytosolic enzyme glycerol-3-phosphate dehydrogenase [NAD(+)] to synthesize sn-glycerol 3-phosphate. Second, the mitochondrial outer membrane enzyme glycerol-3-phosphate acyltransferase esterifies an acyl-group to the sn-1 position of sn-glycerol 3-phosphate to form 1-acyl-sn-glycerol 3-phosphate (lysophosphatidic acid or LPA). The next three steps are localized to the endoplasmic reticulum membrane. The enzyme 1-acyl-sn-glycerol-3-phosphate acyltransferase converts LPA into phosphatidic acid (1,2-diacyl-sn-glycerol 3-phosphate) by esterifying an acyl-group to the sn-2 position of the glycerol backbone. Next, magnesium-dependent phosphatidate phosphatase catalyzes the conversion of phosphatidic acid into diacylglycerol. Last, the enzyme diacylglycerol O-acyltransferase synthesizes triacylglycerol from diacylglycerol and a fatty acyl-CoA.